modelSCE_COL (edkerk/pcSecYeastSpecies): Transport (part 41 of 50)
Organism: Saccharomyces cerevisiae S288C
9744 reactions and 290 genes.
The model file names no subsystems; reactions are grouped by the subsystem or pathway that their identifiers have in BiGG, VMH, KEGG or MetaCyc, so a group may be only a fragment of its pathway.

reaction | equation | compartment | EC | gene rule | PMID
YPR121W_export_sp_to_c: YPR121W_export sp to cytosol | YPR121W_sp [endoplasmic reticulum] → YPR121W_sp [cytoplasm] | several | - | - | -
YPR121W_ERADL_sec_Sbh1p_Sss1p_Ssh1p_Cdc48p_Ubx2p_Ufd1p_Npl4p_complex: YPR121W_Survaliancecplx formation of misfoled protein_Yos9p_Hrd1p_Hrd3p | 8 Ubiquitin_for_Transfer [cytoplasm] + YPR121W_misf_G5 [endoplasmic reticulum] → 8 Ubiquitin [cytoplasm] + YPR121W_misf_G6 [cytoplasm] | several | - | - | -
YPR121W_COPII_ERGL_sec_Sec13p_Sec31p_Sec16p_Sed4p_Sec5p_Sec17p_complex: YPR121W_COPII_common_ERGLA_Sec12p_Sar1p_Sec23p_Sec24p_Erv29p COPII formation | YPR121W_COP_coated [endoplasmic reticulum] → YPR121W_COP_coated [cytoplasm] | several | - | - | -
YPR121W_COPII_ERGL_sec_Ypt1p_Uso1p_bug1p_Bet3p_Bet5p_Trs20p_Trs23p_Trs31p_Trs33p_complex: YPR121W_COPII_common_ERGLA_Ypt1p_Uso1p_bug1p_Bet3p_Bet5p_Trs20p_Trs23p_Trs31p_Trs33p COPII fusion | H2O [cytoplasm] + GTP [cytoplasm] + YPR121W_COP_coated [cytoplasm] → H+ [cytoplasm] + phosphate [cytoplasm] + GDP [cytoplasm] + YPR121W [Golgi] | several | - | - | -
YPR121W_HDSVI_sec_Arf1p_Pep12p_Swa2p_Chc1p_Clc1p_Apl4p_Apl2p_Apm1p_Aps1p_complex: YPR121W mature HDSVI Arf1p Pep12p Swa2p Chc1p Clc1p Apl4p Apl2p Apm1p Aps1p | H2O [cytoplasm] + GTP [cytoplasm] + YPR121W_mature [Golgi] → H+ [cytoplasm] + phosphate [cytoplasm] + GDP [cytoplasm] + YPR121W_mature [cell envelope] | several | - | - | -
YPR121W_HDSVII_sec_Vps1p_Chc1p_Clc1p_complex: YPR121W mature HDSVII Vps1p Chc1p Clc1p | H2O [cytoplasm] + GTP [cytoplasm] + YPR121W_mature [cell envelope] → H+ [cytoplasm] + phosphate [cytoplasm] + GDP [cytoplasm] + YPR121W_folding [extracellular] | several | - | - | -
r_0561_3_complex_formation | YPR121W_folding [extracellular] → r_0561_3_complex [cytoplasm] | several | - | - | -
r_0903_3_complex_formation | YPR121W_folding [extracellular] → r_0903_3_complex [cytoplasm] | several | - | - | -
YPR138C_co_translation_TC_sec_SPC_complex: YPR138C Signal peptidase | H2O [cytoplasm] + YPR138C_translocate_3 [cytoplasm] → YPR138C [endoplasmic reticulum] + YPR138C_sp [endoplasmic reticulum] | several | - | - | -
YPR138C_export_sp_to_c: YPR138C_export sp to cytosol | YPR138C_sp [endoplasmic reticulum] → YPR138C_sp [cytoplasm] | several | - | - | -
YPR138C_ERADL_sec_Sbh1p_Sss1p_Ssh1p_Cdc48p_Ubx2p_Ufd1p_Npl4p_complex: YPR138C_Survaliancecplx formation of misfoled protein_Yos9p_Hrd1p_Hrd3p | 8 Ubiquitin_for_Transfer [cytoplasm] + YPR138C_misf_G5 [endoplasmic reticulum] → 8 Ubiquitin [cytoplasm] + YPR138C_misf_G6 [cytoplasm] | several | - | - | -
YPR138C_COPII_ERGL_sec_Sec13p_Sec31p_Sec16p_Sed4p_Sec5p_Sec17p_complex: YPR138C_COPII_common_ERGLA_Sec12p_Sar1p_Sec23p_Sec24p_Erv29p COPII formation | YPR138C_COP_coated [endoplasmic reticulum] → YPR138C_COP_coated [cytoplasm] | several | - | - | -
YPR138C_COPII_ERGL_sec_Ypt1p_Uso1p_bug1p_Bet3p_Bet5p_Trs20p_Trs23p_Trs31p_Trs33p_complex: YPR138C_COPII_common_ERGLA_Ypt1p_Uso1p_bug1p_Bet3p_Bet5p_Trs20p_Trs23p_Trs31p_Trs33p COPII fusion | H2O [cytoplasm] + GTP [cytoplasm] + YPR138C_COP_coated [cytoplasm] → H+ [cytoplasm] + phosphate [cytoplasm] + GDP [cytoplasm] + YPR138C [Golgi] | several | - | - | -
YPR138C_LDSV_sec_Arf1p_Sec3p_Sec5p_Sec6p_Sec8p_Sec10p_Sec15p_Exo70p_Exo84p_Sec4p_Chc1p_Clc1p_complex: YPR138C mature LDSV Arf1p Sec3p Sec5p Sec6p Sec8p Sec10p Sec15p Exo70p Exo84p Sec4p Chc1p Clc1p | H2O [cytoplasm] + GTP [cytoplasm] + YPR138C_mature [Golgi] → H+ [cytoplasm] + phosphate [cytoplasm] + GDP [cytoplasm] + YPR138C_folding [cell envelope] | several | - | - | -
r_1115_4_fwd_complex_formation | YPR138C_folding [cell envelope] → r_1115_4_fwd_complex [cytoplasm] | several | - | - | -
r_1115_4_rvs_complex_formation | YPR138C_folding [cell envelope] → r_1115_4_rvs_complex [cytoplasm] | several | - | - | -
YPR139C_co_translation_TC_sec_SPC_complex: YPR139C Signal peptidase | H2O [cytoplasm] + YPR139C_translocate_3 [cytoplasm] → YPR139C [endoplasmic reticulum] + YPR139C_sp [endoplasmic reticulum] | several | - | - | -
YPR139C_export_sp_to_c: YPR139C_export sp to cytosol | YPR139C_sp [endoplasmic reticulum] → YPR139C_sp [cytoplasm] | several | - | - | -
YPR139C_ERADL_sec_Sbh1p_Sss1p_Ssh1p_Cdc48p_Ubx2p_Ufd1p_Npl4p_complex: YPR139C_M9_Survaliancecplx formation of misfoled protein_Yos9p_Hrd1p_Hrd3p | 8 Ubiquitin_for_Transfer [cytoplasm] + YPR139C_M9_misf_G5 [endoplasmic reticulum] → 8 Ubiquitin [cytoplasm] + YPR139C_M9_misf_G6 [cytoplasm] | several | - | - | -
YPR139C_ERAD7A_sec_Dsk2p_Rad23p_Png1p_Uba1p_complex: YPR139C M9 ERAD sec Dsk2p Rad23p Png1p Uba1p complex | YPR139C_M9_misf_G6 [cytoplasm] → 2 N-acetyl-alpha-D-glucosamine 1-phosphate [cytoplasm] + 7 D-mannose [endoplasmic reticulum] + YPR139C_misfolding [cytoplasm] | several | - | - | -
YPR139C_COPII_ERGL_sec_Sec13p_Sec31p_Sec16p_Sed4p_Sec5p_Sec17p_complex: YPR139C_M8_COPII_common_ERGLA_Sec12p_Sar1p_Sec23p_Sec24p_Erv29p COPII formation | YPR139C_M8_COP_coated [endoplasmic reticulum] → YPR139C_M8_COP_coated [cytoplasm] | several | - | - | -
YPR139C_COPII_ERGL_sec_Ypt1p_Uso1p_bug1p_Bet3p_Bet5p_Trs20p_Trs23p_Trs31p_Trs33p_complex: YPR139C_M8_COPII_common_ERGLA_Ypt1p_Uso1p_bug1p_Bet3p_Bet5p_Trs20p_Trs23p_Trs31p_Trs33p COPII fusion | H2O [cytoplasm] + GTP [cytoplasm] + YPR139C_M8_COP_coated [cytoplasm] → H+ [cytoplasm] + phosphate [cytoplasm] + GDP [cytoplasm] + YPR139C_M8 [Golgi] | several | - | - | -
YPR139C_transportFromGolgiToOthercompartment: YPR139C M8 GNG G4 mature transportFromGolgiToOthercompartment | YPR139C_M8_GNG_G4_mature [Golgi] → YPR139C_folding [cytoplasm] | several | - | - | -
YPR140W_importing_m: Importing YPR140W into m | YPR140W_peptide [cytoplasm] → YPR140W_peptide [mitochondrion] | several | - | - | -
YPR140W_subunit_export_m: export YPR140W subunit from m | YPR140W_subunit [mitochondrion] → YPR140W_subunit [cytoplasm] | several | - | - | -
YPR156C_Post_translation_PSTA_sec_BIP_NEFS_complex | 16 H2O [cytoplasm] + 16 ATP [cytoplasm] + YPR156C_translocate_3 [cytoplasm] → 16 H+ [cytoplasm] + 16 phosphate [cytoplasm] + 16 ADP [cytoplasm] + YPR156C [endoplasmic reticulum] | several | - | - | -
YPR156C_ERADL_sec_Sbh1p_Sss1p_Ssh1p_Cdc48p_Ubx2p_Ufd1p_Npl4p_complex: YPR156C_Survaliancecplx formation of misfoled protein_Yos9p_Hrd1p_Hrd3p | 8 Ubiquitin_for_Transfer [cytoplasm] + YPR156C_misf_G5 [endoplasmic reticulum] → 8 Ubiquitin [cytoplasm] + YPR156C_misf_G6 [cytoplasm] | several | - | - | -
YPR156C_COPII_ERGL_sec_Sec13p_Sec31p_Sec16p_Sed4p_Sec5p_Sec17p_complex: YPR156C_COPII_common_ERGLA_Sec12p_Sar1p_Sec23p_Sec24p_Erv29p COPII formation | YPR156C_COP_coated [endoplasmic reticulum] → YPR156C_COP_coated [cytoplasm] | several | - | - | -
YPR156C_COPII_ERGL_sec_Ypt1p_Uso1p_bug1p_Bet3p_Bet5p_Trs20p_Trs23p_Trs31p_Trs33p_complex: YPR156C_COPII_common_ERGLA_Ypt1p_Uso1p_bug1p_Bet3p_Bet5p_Trs20p_Trs23p_Trs31p_Trs33p COPII fusion | H2O [cytoplasm] + GTP [cytoplasm] + YPR156C_COP_coated [cytoplasm] → H+ [cytoplasm] + phosphate [cytoplasm] + GDP [cytoplasm] + YPR156C [Golgi] | several | - | - | -
YPR156C_LDSV_sec_Arf1p_Sec3p_Sec5p_Sec6p_Sec8p_Sec10p_Sec15p_Exo70p_Exo84p_Sec4p_Chc1p_Clc1p_complex: YPR156C mature LDSV Arf1p Sec3p Sec5p Sec6p Sec8p Sec10p Sec15p Exo70p Exo84p Sec4p Chc1p Clc1p | H2O [cytoplasm] + GTP [cytoplasm] + YPR156C_mature [Golgi] → H+ [cytoplasm] + phosphate [cytoplasm] + GDP [cytoplasm] + YPR156C_folding [cell envelope] | several | - | - | -
r_1262_4_fwd_complex_formation | YPR156C_folding [cell envelope] → r_1262_4_fwd_complex [cytoplasm] | several | - | - | -
r_1262_4_rvs_complex_formation | YPR156C_folding [cell envelope] → r_1262_4_rvs_complex [cytoplasm] | several | - | - | -
r_1263_4_fwd_complex_formation | YPR156C_folding [cell envelope] → r_1263_4_fwd_complex [cytoplasm] | several | - | - | -
r_1263_4_rvs_complex_formation | YPR156C_folding [cell envelope] → r_1263_4_rvs_complex [cytoplasm] | several | - | - | -
YPR159W_co_translation_TC_sec_SPC_complex: YPR159W Signal peptidase | H2O [cytoplasm] + YPR159W_translocate_3 [cytoplasm] → YPR159W [endoplasmic reticulum] + YPR159W_sp [endoplasmic reticulum] | several | - | - | -
YPR159W_export_sp_to_c: YPR159W_export sp to cytosol | YPR159W_sp [endoplasmic reticulum] → YPR159W_sp [cytoplasm] | several | - | - | -
YPR159W_ERADL_sec_Sbh1p_Sss1p_Ssh1p_Cdc48p_Ubx2p_Ufd1p_Npl4p_complex: YPR159W_M9_Survaliancecplx formation of misfoled protein_Yos9p_Hrd1p_Hrd3p | 8 Ubiquitin_for_Transfer [cytoplasm] + YPR159W_M9_misf_G5 [endoplasmic reticulum] → 8 Ubiquitin [cytoplasm] + YPR159W_M9_misf_G6 [cytoplasm] | several | - | - | -
YPR159W_ERAD7A_sec_Dsk2p_Rad23p_Png1p_Uba1p_complex: YPR159W M9 ERAD sec Dsk2p Rad23p Png1p Uba1p complex | YPR159W_M9_misf_G6 [cytoplasm] → 10 N-acetyl-alpha-D-glucosamine 1-phosphate [cytoplasm] + 35 D-mannose [endoplasmic reticulum] + YPR159W_misfolding [cytoplasm] | several | - | - | -
YPR159W_COPII_ERGL_sec_Sec13p_Sec31p_Sec16p_Sed4p_Sec5p_Sec17p_complex: YPR159W_M8_COPII_common_ERGLA_Sec12p_Sar1p_Sec23p_Sec24p_Erv29p COPII formation | YPR159W_M8_COP_coated [endoplasmic reticulum] → YPR159W_M8_COP_coated [cytoplasm] | several | - | - | -
YPR159W_COPII_ERGL_sec_Ypt1p_Uso1p_bug1p_Bet3p_Bet5p_Trs20p_Trs23p_Trs31p_Trs33p_complex: YPR159W_M8_COPII_common_ERGLA_Ypt1p_Uso1p_bug1p_Bet3p_Bet5p_Trs20p_Trs23p_Trs31p_Trs33p COPII fusion | H2O [cytoplasm] + GTP [cytoplasm] + YPR159W_M8_COP_coated [cytoplasm] → H+ [cytoplasm] + phosphate [cytoplasm] + GDP [cytoplasm] + YPR159W_M8 [Golgi] | several | - | - | -
YPR159W_LDSV_sec_Arf1p_Sec3p_Sec5p_Sec6p_Sec8p_Sec10p_Sec15p_Exo70p_Exo84p_Sec4p_Chc1p_Clc1p_complex: YPR159W M8 GNG G4 mature LDSV Arf1p Sec3p Sec5p Sec6p Sec8p Sec10p Sec15p Exo70p Exo84p Sec4p Chc1p Clc1p | H2O [cytoplasm] + GTP [cytoplasm] + YPR159W_M8_GNG_G4_mature [Golgi] → H+ [cytoplasm] + phosphate [cytoplasm] + GDP [cytoplasm] + YPR159W_folding [cell envelope] | several | - | - | -
r_0006_2_complex_formation | YPR159W_folding [cell envelope] → r_0006_2_complex [cytoplasm] | several | - | - | -
YPR183W_Post_translation_PSTA_sec_BIP_NEFS_complex | 7 H2O [cytoplasm] + 7 ATP [cytoplasm] + YPR183W_translocate_3 [cytoplasm] → 7 H+ [cytoplasm] + 7 phosphate [cytoplasm] + 7 ADP [cytoplasm] + YPR183W [endoplasmic reticulum] | several | - | - | -
YPR183W_ERADM_sec_Sbh1p_Sss1p_Ssh1p_Cdc48p_Ubx2p_Ufd1p_Npl4p_complex | 8 Ubiquitin_for_Transfer [cytoplasm] + YPR183W_misf_G5 [endoplasmic reticulum] → 8 Ubiquitin [cytoplasm] + YPR183W_misf_G6 [cytoplasm] | several | - | - | -
YPR183W_COPII_ERGL_sec_Sec13p_Sec31p_Sec16p_Sed4p_Sec5p_Sec17p_complex: YPR183W_COPII_common_ERGLA_Sec12p_Sar1p_Sec23p_Sec24p_Erv29p COPII formation | YPR183W_COP_coated [endoplasmic reticulum] → YPR183W_COP_coated [cytoplasm] | several | - | - | -
YPR183W_COPII_ERGL_sec_Ypt1p_Uso1p_bug1p_Bet3p_Bet5p_Trs20p_Trs23p_Trs31p_Trs33p_complex: YPR183W_COPII_common_ERGLA_Ypt1p_Uso1p_bug1p_Bet3p_Bet5p_Trs20p_Trs23p_Trs31p_Trs33p COPII fusion | H2O [cytoplasm] + GTP [cytoplasm] + YPR183W_COP_coated [cytoplasm] → H+ [cytoplasm] + phosphate [cytoplasm] + GDP [cytoplasm] + YPR183W [Golgi] | several | - | - | -
YPR183W_GLER_COPI_formation_sec_Arf1p_Gea1p_Gea2p_Rer1p_Erd2p_Cop1p_Sec26p_Sec27p_Sec21p_Ret2p_Sec28p_Ret3p_complex: YPR183W mature GLER COPI formation Arf1p Gea1p Gea2p Rer1p Erd2p Cop1p Sec26p Sec27p Sec21p Ret2p Sec28p Ret3p | 2 H2O [cytoplasm] + 2 GTP [cytoplasm] + YPR183W_mature [Golgi] → 2 H+ [cytoplasm] + 2 phosphate [cytoplasm] + 2 GDP [cytoplasm] + YPR183W_mature_COPI_G1 [cytoplasm] | several | - | - | -
YPR183W_GLER_COPI_uncoating_and_fission_sec_Rer1p_Ret2p_Cop1p_Sec27p_Sec21p_Bet1p_complex: YPR183W mature GLER COPI uncoating and fission Rer1p Ret2p Cop1p Sec27p Sec21p Bet1p | YPR183W_mature_COPI_G1 [cytoplasm] → YPR183W_mature [endoplasmic reticulum] | several | - | - | -
YPR183W_GLER3_Final_demand: YPR183W_mature_GLER3_final demand | YPR183W_mature [endoplasmic reticulum] → YPR183W_folding [endoplasmic reticulum membrane] | several | - | - | -
r_0361_complex_formation | YPR183W_folding [endoplasmic reticulum membrane] → r_0361_complex [cytoplasm] | several | - | - | -
YPR191W_importing_m: Importing YPR191W into m | YPR191W_peptide [cytoplasm] → YPR191W_peptide [mitochondrion] | several | - | - | -
YPR191W_subunit_export_m: export YPR191W subunit from m | YPR191W_subunit [mitochondrion] → YPR191W_subunit [cytoplasm] | several | - | - | -
YPR192W_Post_translation_PSTA_sec_BIP_NEFS_complex | 8 H2O [cytoplasm] + 8 ATP [cytoplasm] + YPR192W_translocate_3 [cytoplasm] → 8 H+ [cytoplasm] + 8 phosphate [cytoplasm] + 8 ADP [cytoplasm] + YPR192W [endoplasmic reticulum] | several | - | - | -
YPR192W_ERADM_sec_Sbh1p_Sss1p_Ssh1p_Cdc48p_Ubx2p_Ufd1p_Npl4p_complex | 8 Ubiquitin_for_Transfer [cytoplasm] + YPR192W_misf_G5 [endoplasmic reticulum] → 8 Ubiquitin [cytoplasm] + YPR192W_misf_G6 [cytoplasm] | several | - | - | -
YPR192W_COPII_ERGL_sec_Sec13p_Sec31p_Sec16p_Sed4p_Sec5p_Sec17p_complex: YPR192W_COPII_common_ERGLA_Sec12p_Sar1p_Sec23p_Sec24p_Erv29p COPII formation | YPR192W_COP_coated [endoplasmic reticulum] → YPR192W_COP_coated [cytoplasm] | several | - | - | -
YPR192W_COPII_ERGL_sec_Ypt1p_Uso1p_bug1p_Bet3p_Bet5p_Trs20p_Trs23p_Trs31p_Trs33p_complex: YPR192W_COPII_common_ERGLA_Ypt1p_Uso1p_bug1p_Bet3p_Bet5p_Trs20p_Trs23p_Trs31p_Trs33p COPII fusion | H2O [cytoplasm] + GTP [cytoplasm] + YPR192W_COP_coated [cytoplasm] → H+ [cytoplasm] + phosphate [cytoplasm] + GDP [cytoplasm] + YPR192W [Golgi] | several | - | - | -
YPR192W_GLER_COPI_formation_sec_Arf1p_Gea1p_Gea2p_Rer1p_Erd2p_Cop1p_Sec26p_Sec27p_Sec21p_Ret2p_Sec28p_Ret3p_complex: YPR192W mature GLER COPI formation Arf1p Gea1p Gea2p Rer1p Erd2p Cop1p Sec26p Sec27p Sec21p Ret2p Sec28p Ret3p | 2 H2O [cytoplasm] + 2 GTP [cytoplasm] + YPR192W_mature [Golgi] → 2 H+ [cytoplasm] + 2 phosphate [cytoplasm] + 2 GDP [cytoplasm] + YPR192W_mature_COPI_G1 [cytoplasm] | several | - | - | -
YPR192W_GLER_COPI_uncoating_and_fission_sec_Rer1p_Ret2p_Cop1p_Sec27p_Sec21p_Bet1p_complex: YPR192W mature GLER COPI uncoating and fission Rer1p Ret2p Cop1p Sec27p Sec21p Bet1p | YPR192W_mature_COPI_G1 [cytoplasm] → YPR192W_mature [endoplasmic reticulum] | several | - | - | -
YPR192W_GLER3_Final_demand: YPR192W_mature_GLER3_final demand | YPR192W_mature [endoplasmic reticulum] → YPR192W_folding [endoplasmic reticulum membrane] | several | - | - | -
r_1277_2_fwd_complex_formation | YPR192W_folding [endoplasmic reticulum membrane] → r_1277_2_fwd_complex [cytoplasm] | several | - | - | -
r_1277_2_rvs_complex_formation | YPR192W_folding [endoplasmic reticulum membrane] → r_1277_2_rvs_complex [cytoplasm] | several | - | - | -
r_2094_2_fwd_complex_formation | YPR192W_folding [endoplasmic reticulum membrane] → r_2094_2_fwd_complex [cytoplasm] | several | - | - | -
r_2094_2_rvs_complex_formation | YPR192W_folding [endoplasmic reticulum membrane] → r_2094_2_rvs_complex [cytoplasm] | several | - | - | -
r_3526_2_fwd_complex_formation | YPR192W_folding [endoplasmic reticulum membrane] → r_3526_2_fwd_complex [cytoplasm] | several | - | - | -
r_3526_2_rvs_complex_formation | YPR192W_folding [endoplasmic reticulum membrane] → r_3526_2_rvs_complex [cytoplasm] | several | - | - | -
r_3604_3_fwd_complex_formation | YPR192W_folding [endoplasmic reticulum membrane] → r_3604_3_fwd_complex [cytoplasm] | several | - | - | -
r_3604_3_rvs_complex_formation | YPR192W_folding [endoplasmic reticulum membrane] → r_3604_3_rvs_complex [cytoplasm] | several | - | - | -
sec_SRPC_complex_formation | YDL092W_folding [nucleus] + YKL122C_folding [nucleus] + YPR088C_folding [cytoplasm] + YML105C_folding [cytoplasm] + YPL243W_folding [nucleus] + YPL210C_folding [endoplasmic reticulum] → sec_SRPC_complex [endoplasmic reticulum membrane] | several | - | - | -
sec_Dsk2p_Rad23p_Png1p_Uba1p_complex_formation | 4 YMR276W_folding [nucleus] + YEL037C_folding [cytoplasm] + YPL096W_folding [cytoplasm] + 2 YKL210W_folding [cytoplasm] → sec_Dsk2p_Rad23p_Png1p_Uba1p_complex [cytoplasm] | several | - | - | -
sec_Dsk2p_Rad23p_Uba1p_complex_formation | 4 YMR276W_folding [nucleus] + YEL037C_folding [cytoplasm] + 2 YKL210W_folding [cytoplasm] → sec_Dsk2p_Rad23p_Uba1p_complex [cytoplasm] | several | - | - | -
YAL007C_co_translation_TC_sec_SPC_complex: YAL007C Signal peptidase | H2O [cytoplasm] + YAL007C_translocate_3 [cytoplasm] → YAL007C [endoplasmic reticulum] + YAL007C_sp [endoplasmic reticulum] | several | - | - | -
YAL007C_export_sp_to_c: YAL007C_export sp to cytosol | YAL007C_sp [endoplasmic reticulum] → YAL007C_sp [cytoplasm] | several | - | - | -
YAL007C_ERADM_sec_Sbh1p_Sss1p_Ssh1p_Cdc48p_Ubx2p_Ufd1p_Npl4p_complex | 8 Ubiquitin_for_Transfer [cytoplasm] + YAL007C_misf_G5 [endoplasmic reticulum] → 8 Ubiquitin [cytoplasm] + YAL007C_misf_G6 [cytoplasm] | several | - | - | -
YAL007C_COPII_ERGL_sec_Sec13p_Sec31p_Sec16p_Sed4p_Sec5p_Sec17p_complex: YAL007C_COPII_common_ERGLA_Sec12p_Sar1p_Sec23p_Sec24p_Erv29p COPII formation | YAL007C_COP_coated [endoplasmic reticulum] → YAL007C_COP_coated [cytoplasm] | several | - | - | -
YAL007C_COPII_ERGL_sec_Ypt1p_Uso1p_bug1p_Bet3p_Bet5p_Trs20p_Trs23p_Trs31p_Trs33p_complex: YAL007C_COPII_common_ERGLA_Ypt1p_Uso1p_bug1p_Bet3p_Bet5p_Trs20p_Trs23p_Trs31p_Trs33p COPII fusion | H2O [cytoplasm] + GTP [cytoplasm] + YAL007C_COP_coated [cytoplasm] → H+ [cytoplasm] + phosphate [cytoplasm] + GDP [cytoplasm] + YAL007C [Golgi] | several | - | - | -
YAL007C_GLER_COPI_formation_sec_Arf1p_Gea1p_Gea2p_Rer1p_Erd2p_Cop1p_Sec26p_Sec27p_Sec21p_Ret2p_Sec28p_Ret3p_complex: YAL007C mature GLER COPI formation Arf1p Gea1p Gea2p Rer1p Erd2p Cop1p Sec26p Sec27p Sec21p Ret2p Sec28p Ret3p | 2 H2O [cytoplasm] + 2 GTP [cytoplasm] + YAL007C_mature [Golgi] → 2 H+ [cytoplasm] + 2 phosphate [cytoplasm] + 2 GDP [cytoplasm] + YAL007C_mature_COPI_G1 [cytoplasm] | several | - | - | -
YAL007C_GLER_COPI_uncoating_and_fission_sec_Rer1p_Ret2p_Cop1p_Sec27p_Sec21p_Bet1p_complex: YAL007C mature GLER COPI uncoating and fission Rer1p Ret2p Cop1p Sec27p Sec21p Bet1p | YAL007C_mature_COPI_G1 [cytoplasm] → YAL007C_mature [endoplasmic reticulum] | several | - | - | -
YAL007C_GLER3_Final_demand: YAL007C_mature_GLER3_final demand | YAL007C_mature [endoplasmic reticulum] → YAL007C_folding [endoplasmic reticulum membrane] | several | - | - | -
YAR002C_A_co_translation_TC_sec_SPC_complex: YAR002C_A Signal peptidase | H2O [cytoplasm] + YAR002C_A_translocate_3 [cytoplasm] → YAR002C_A [endoplasmic reticulum] + YAR002C_A_sp [endoplasmic reticulum] | several | - | - | -
YAR002C_A_export_sp_to_c: YAR002C_A_export sp to cytosol | YAR002C_A_sp [endoplasmic reticulum] → YAR002C_A_sp [cytoplasm] | several | - | - | -
YAR002C_A_ERADM_sec_Sbh1p_Sss1p_Ssh1p_Cdc48p_Ubx2p_Ufd1p_Npl4p_complex | 8 Ubiquitin_for_Transfer [cytoplasm] + YAR002C_A_misf_G5 [endoplasmic reticulum] → 8 Ubiquitin [cytoplasm] + YAR002C_A_misf_G6 [cytoplasm] | several | - | - | -
YAR002C_A_COPII_ERGL_sec_Sec13p_Sec31p_Sec16p_Sed4p_Sec5p_Sec17p_complex: YAR002C_A_COPII_common_ERGLA_Sec12p_Sar1p_Sec23p_Sec24p_Erv29p COPII formation | YAR002C_A_COP_coated [endoplasmic reticulum] → YAR002C_A_COP_coated [cytoplasm] | several | - | - | -
YAR002C_A_COPII_ERGL_sec_Ypt1p_Uso1p_bug1p_Bet3p_Bet5p_Trs20p_Trs23p_Trs31p_Trs33p_complex: YAR002C_A_COPII_common_ERGLA_Ypt1p_Uso1p_bug1p_Bet3p_Bet5p_Trs20p_Trs23p_Trs31p_Trs33p COPII fusion | H2O [cytoplasm] + GTP [cytoplasm] + YAR002C_A_COP_coated [cytoplasm] → H+ [cytoplasm] + phosphate [cytoplasm] + GDP [cytoplasm] + YAR002C_A [Golgi] | several | - | - | -
YAR002C_A_GLER_COPI_formation_sec_Arf1p_Gea1p_Gea2p_Rer1p_Erd2p_Cop1p_Sec26p_Sec27p_Sec21p_Ret2p_Sec28p_Ret3p_complex: YAR002C A mature GLER COPI formation Arf1p Gea1p Gea2p Rer1p Erd2p Cop1p Sec26p Sec27p Sec21p Ret2p Sec28p Ret3p | 2 H2O [cytoplasm] + 2 GTP [cytoplasm] + YAR002C_A_mature [Golgi] → 2 H+ [cytoplasm] + 2 phosphate [cytoplasm] + 2 GDP [cytoplasm] + YAR002C_A_mature_COPI_G1 [cytoplasm] | several | - | - | -
YAR002C_A_GLER_COPI_uncoating_and_fission_sec_Rer1p_Ret2p_Cop1p_Sec27p_Sec21p_Bet1p_complex: YAR002C A mature GLER COPI uncoating and fission Rer1p Ret2p Cop1p Sec27p Sec21p Bet1p | YAR002C_A_mature_COPI_G1 [cytoplasm] → YAR002C_A_mature [endoplasmic reticulum] | several | - | - | -
YAR002C_A_GLER3_Final_demand: YAR002C_A_mature_GLER3_final demand | YAR002C_A_mature [endoplasmic reticulum] → YAR002C_A_folding [endoplasmic reticulum membrane] | several | - | - | -
YBL040C_Post_translation_PSTA_sec_BIP_NEFS_complex | 6 H2O [cytoplasm] + 6 ATP [cytoplasm] + YBL040C_translocate_3 [cytoplasm] → 6 H+ [cytoplasm] + 6 phosphate [cytoplasm] + 6 ADP [cytoplasm] + YBL040C [endoplasmic reticulum] | several | - | - | -
YBL040C_ERADM_sec_Sbh1p_Sss1p_Ssh1p_Cdc48p_Ubx2p_Ufd1p_Npl4p_complex | 8 Ubiquitin_for_Transfer [cytoplasm] + YBL040C_misf_G5 [endoplasmic reticulum] → 8 Ubiquitin [cytoplasm] + YBL040C_misf_G6 [cytoplasm] | several | - | - | -
YBL040C_COPII_ERGL_sec_Sec13p_Sec31p_Sec16p_Sed4p_Sec5p_Sec17p_complex: YBL040C_COPII_common_ERGLA_Sec12p_Sar1p_Sec23p_Sec24p_Erv29p COPII formation | YBL040C_COP_coated [endoplasmic reticulum] → YBL040C_COP_coated [cytoplasm] | several | - | - | -
YBL040C_COPII_ERGL_sec_Ypt1p_Uso1p_bug1p_Bet3p_Bet5p_Trs20p_Trs23p_Trs31p_Trs33p_complex: YBL040C_COPII_common_ERGLA_Ypt1p_Uso1p_bug1p_Bet3p_Bet5p_Trs20p_Trs23p_Trs31p_Trs33p COPII fusion | H2O [cytoplasm] + GTP [cytoplasm] + YBL040C_COP_coated [cytoplasm] → H+ [cytoplasm] + phosphate [cytoplasm] + GDP [cytoplasm] + YBL040C [Golgi] | several | - | - | -
YBL040C_GLER_COPI_formation_sec_Arf1p_Gea1p_Gea2p_Rer1p_Erd2p_Cop1p_Sec26p_Sec27p_Sec21p_Ret2p_Sec28p_Ret3p_complex: YBL040C mature GLER COPI formation Arf1p Gea1p Gea2p Rer1p Erd2p Cop1p Sec26p Sec27p Sec21p Ret2p Sec28p Ret3p | 2 H2O [cytoplasm] + 2 GTP [cytoplasm] + YBL040C_mature [Golgi] → 2 H+ [cytoplasm] + 2 phosphate [cytoplasm] + 2 GDP [cytoplasm] + YBL040C_mature_COPI_G1 [cytoplasm] | several | - | - | -
YBL040C_GLER_COPI_uncoating_and_fission_sec_Rer1p_Ret2p_Cop1p_Sec27p_Sec21p_Bet1p_complex: YBL040C mature GLER COPI uncoating and fission Rer1p Ret2p Cop1p Sec27p Sec21p Bet1p | YBL040C_mature_COPI_G1 [cytoplasm] → YBL040C_mature [endoplasmic reticulum] | several | - | - | -
YBL040C_GLER3_Final_demand: YBL040C_mature_GLER3_final demand | YBL040C_mature [endoplasmic reticulum] → YBL040C_folding [endoplasmic reticulum membrane] | several | - | - | -
YBL050W_Post_translation_PSTA_sec_BIP_NEFS_complex | 7 H2O [cytoplasm] + 7 ATP [cytoplasm] + YBL050W_translocate_3 [cytoplasm] → 7 H+ [cytoplasm] + 7 phosphate [cytoplasm] + 7 ADP [cytoplasm] + YBL050W [endoplasmic reticulum] | several | - | - | -
YBL050W_ERADL_sec_Sbh1p_Sss1p_Ssh1p_Cdc48p_Ubx2p_Ufd1p_Npl4p_complex: YBL050W_Survaliancecplx formation of misfoled protein_Yos9p_Hrd1p_Hrd3p | 8 Ubiquitin_for_Transfer [cytoplasm] + YBL050W_misf_G5 [endoplasmic reticulum] → 8 Ubiquitin [cytoplasm] + YBL050W_misf_G6 [cytoplasm] | several | - | - | -
YBL050W_COPII_ERGL_sec_Sec13p_Sec31p_Sec16p_Sed4p_Sec5p_Sec17p_complex: YBL050W_COPII_common_ERGLA_Sec12p_Sar1p_Sec23p_Sec24p_Erv29p COPII formation | YBL050W_COP_coated [endoplasmic reticulum] → YBL050W_COP_coated [cytoplasm] | several | - | - | -
YBL050W_COPII_ERGL_sec_Ypt1p_Uso1p_bug1p_Bet3p_Bet5p_Trs20p_Trs23p_Trs31p_Trs33p_complex: YBL050W_COPII_common_ERGLA_Ypt1p_Uso1p_bug1p_Bet3p_Bet5p_Trs20p_Trs23p_Trs31p_Trs33p COPII fusion | H2O [cytoplasm] + GTP [cytoplasm] + YBL050W_COP_coated [cytoplasm] → H+ [cytoplasm] + phosphate [cytoplasm] + GDP [cytoplasm] + YBL050W [Golgi] | several | - | - | -
YBL050W_CPYI_sec_Gga1p_Gga2p_Arf1p_Apl4p_Apl2p_Apm1p_Aps1p_Chc1p_Clc1p_Pep12p_Vps45p_Vps5p_Swa2p_complex: YBL050W mature CPYI Gga1p Gga2p Arf1p Apl4p Apl2p Apm1p Aps1p Chc1p Clc1p Pep12p Vps45p Vps5p Swa2p | 4 H2O [cytoplasm] + 4 GTP [cytoplasm] + YBL050W_mature [Golgi] → 4 H+ [cytoplasm] + 4 phosphate [cytoplasm] + 4 GDP [cytoplasm] + YBL050W_mature_CPY_G1 [vacuole] | several | - | - | -
YBL050W_CPYII_sec_Vps4p_Vps27p_Apl6p_Aps3p_Apm3p_Apl5p_Vam3p_complex: YBL050W mature CPYII Vps4p Vps27p Apl6p Aps3p Apm3p Apl5p Vam3p | H2O [cytoplasm] + ATP [cytoplasm] + YBL050W_mature_CPY_G1 [vacuole] → H+ [cytoplasm] + phosphate [cytoplasm] + ADP [cytoplasm] + YBL050W_folding [vacuole] | several | - | - | -
sec_Sec13p_Sec31p_Sec16p_Sed4p_Sec5p_Sec17p_complex_formation | 2 YLR208W_folding [cytoplasm] + 2 YDL195W_folding [cytoplasm] + 2 YPL085W_folding [endoplasmic reticulum membrane] + YCR067C_folding [endoplasmic reticulum membrane] + YDR166C_folding [cytoplasm] + YBL050W_folding [vacuole] → sec_Sec13p_Sec31p_Sec16p_Sed4p_Sec5p_Sec17p_complex [endoplasmic reticulum membrane] | several | - | - | -
YBR015C_co_translation_TC_sec_SPC_complex: YBR015C Signal peptidase | H2O [cytoplasm] + YBR015C_translocate_3 [cytoplasm] → YBR015C [endoplasmic reticulum] + YBR015C_sp [endoplasmic reticulum] | several | - | - | -
YBR015C_export_sp_to_c: YBR015C_export sp to cytosol | YBR015C_sp [endoplasmic reticulum] → YBR015C_sp [cytoplasm] | several | - | - | -
YBR015C_ERADL_sec_Sbh1p_Sss1p_Ssh1p_Cdc48p_Ubx2p_Ufd1p_Npl4p_complex: YBR015C_M9_Survaliancecplx formation of misfoled protein_Yos9p_Hrd1p_Hrd3p | 8 Ubiquitin_for_Transfer [cytoplasm] + YBR015C_M9_misf_G5 [endoplasmic reticulum] → 8 Ubiquitin [cytoplasm] + YBR015C_M9_misf_G6 [cytoplasm] | several | - | - | -
YBR015C_ERAD7A_sec_Dsk2p_Rad23p_Png1p_Uba1p_complex: YBR015C M9 ERAD sec Dsk2p Rad23p Png1p Uba1p complex | YBR015C_M9_misf_G6 [cytoplasm] → 6 N-acetyl-alpha-D-glucosamine 1-phosphate [cytoplasm] + 21 D-mannose [endoplasmic reticulum] + YBR015C_misfolding [cytoplasm] | several | - | - | -
YBR015C_COPII_ERGL_sec_Sec13p_Sec31p_Sec16p_Sed4p_Sec5p_Sec17p_complex: YBR015C_M8_COPII_common_ERGLA_Sec12p_Sar1p_Sec23p_Sec24p_Erv29p COPII formation | YBR015C_M8_COP_coated [endoplasmic reticulum] → YBR015C_M8_COP_coated [cytoplasm] | several | - | - | -
YBR015C_COPII_ERGL_sec_Ypt1p_Uso1p_bug1p_Bet3p_Bet5p_Trs20p_Trs23p_Trs31p_Trs33p_complex: YBR015C_M8_COPII_common_ERGLA_Ypt1p_Uso1p_bug1p_Bet3p_Bet5p_Trs20p_Trs23p_Trs31p_Trs33p COPII fusion | H2O [cytoplasm] + GTP [cytoplasm] + YBR015C_M8_COP_coated [cytoplasm] → H+ [cytoplasm] + phosphate [cytoplasm] + GDP [cytoplasm] + YBR015C_M8 [Golgi] | several | - | - | -
YBR015C_transportFromGolgiToOthercompartment: YBR015C M8 GNG G4 mature transportFromGolgiToOthercompartment | YBR015C_M8_GNG_G4_mature [Golgi] → YBR015C_folding [Golgi membrane] | several | - | - | -
sec_Mnn1p_Mnn2p_Mnn5p_complex_formation | YER001W_folding [Golgi membrane] + YBR015C_folding [Golgi membrane] + YJL186W_folding [Golgi] → sec_Mnn1p_Mnn2p_Mnn5p_complex [Golgi membrane] | several | - | - | -
YBR170C_Post_translation_PSTA_sec_BIP_NEFS_complex | 15 H2O [cytoplasm] + 15 ATP [cytoplasm] + YBR170C_translocate_3 [cytoplasm] → 15 H+ [cytoplasm] + 15 phosphate [cytoplasm] + 15 ADP [cytoplasm] + YBR170C [endoplasmic reticulum] | several | - | - | -
YBR170C_ERADL_sec_Sbh1p_Sss1p_Ssh1p_Cdc48p_Ubx2p_Ufd1p_Npl4p_complex: YBR170C_Survaliancecplx formation of misfoled protein_Yos9p_Hrd1p_Hrd3p | 8 Ubiquitin_for_Transfer [cytoplasm] + YBR170C_misf_G5 [endoplasmic reticulum] → 8 Ubiquitin [cytoplasm] + YBR170C_misf_G6 [cytoplasm] | several | - | - | -
YBR170C_COPII_ERGL_sec_Sec13p_Sec31p_Sec16p_Sed4p_Sec5p_Sec17p_complex: YBR170C_COPII_common_ERGLA_Sec12p_Sar1p_Sec23p_Sec24p_Erv29p COPII formation | YBR170C_COP_coated [endoplasmic reticulum] → YBR170C_COP_coated [cytoplasm] | several | - | - | -
YBR170C_COPII_ERGL_sec_Ypt1p_Uso1p_bug1p_Bet3p_Bet5p_Trs20p_Trs23p_Trs31p_Trs33p_complex: YBR170C_COPII_common_ERGLA_Ypt1p_Uso1p_bug1p_Bet3p_Bet5p_Trs20p_Trs23p_Trs31p_Trs33p COPII fusion | H2O [cytoplasm] + GTP [cytoplasm] + YBR170C_COP_coated [cytoplasm] → H+ [cytoplasm] + phosphate [cytoplasm] + GDP [cytoplasm] + YBR170C [Golgi] | several | - | - | -
YBR170C_GLER_COPI_formation_sec_Arf1p_Gea1p_Gea2p_Rer1p_Erd2p_Cop1p_Sec26p_Sec27p_Sec21p_Ret2p_Sec28p_Ret3p_complex: YBR170C mature GLER COPI formation Arf1p Gea1p Gea2p Rer1p Erd2p Cop1p Sec26p Sec27p Sec21p Ret2p Sec28p Ret3p | 2 H2O [cytoplasm] + 2 GTP [cytoplasm] + YBR170C_mature [Golgi] → 2 H+ [cytoplasm] + 2 phosphate [cytoplasm] + 2 GDP [cytoplasm] + YBR170C_mature_COPI_G1 [cytoplasm] | several | - | - | -
YBR170C_GLER_COPI_uncoating_and_fission_sec_Rer1p_Ret2p_Cop1p_Sec27p_Sec21p_Bet1p_complex: YBR170C mature GLER COPI uncoating and fission Rer1p Ret2p Cop1p Sec27p Sec21p Bet1p | YBR170C_mature_COPI_G1 [cytoplasm] → YBR170C_mature [endoplasmic reticulum] | several | - | - | -
YBR171W_co_translation_TC_sec_SPC_complex: YBR171W Signal peptidase | H2O [cytoplasm] + YBR171W_translocate_3 [cytoplasm] → YBR171W [endoplasmic reticulum] + YBR171W_sp [endoplasmic reticulum] | several | - | - | -
YBR171W_export_sp_to_c: YBR171W_export sp to cytosol | YBR171W_sp [endoplasmic reticulum] → YBR171W_sp [cytoplasm] | several | - | - | -
YBR171W_ERADM_sec_Sbh1p_Sss1p_Ssh1p_Cdc48p_Ubx2p_Ufd1p_Npl4p_complex: YBR171W M9 ERADM sec Sbh1p Sss1p Ssh1p Cdc48p Ubx2p Ufd1p Npl4p complex | 8 Ubiquitin_for_Transfer [cytoplasm] + YBR171W_M9_misf_G5 [endoplasmic reticulum] → 8 Ubiquitin [cytoplasm] + YBR171W_M9_misf_G6 [cytoplasm] | several | - | - | -
YBR171W_ERAD7A_sec_Dsk2p_Rad23p_Png1p_Uba1p_complex: YBR171W M9 ERAD sec Dsk2p Rad23p Png1p Uba1p complex | YBR171W_M9_misf_G6 [cytoplasm] → 4 N-acetyl-alpha-D-glucosamine 1-phosphate [cytoplasm] + 14 D-mannose [endoplasmic reticulum] + YBR171W_misfolding [cytoplasm] | several | - | - | -
YBR171W_COPII_ERGL_sec_Sec13p_Sec31p_Sec16p_Sed4p_Sec5p_Sec17p_complex: YBR171W_M8_COPII_common_ERGLA_Sec12p_Sar1p_Sec23p_Sec24p_Erv29p COPII formation | YBR171W_M8_COP_coated [endoplasmic reticulum] → YBR171W_M8_COP_coated [cytoplasm] | several | - | - | -
YBR171W_COPII_ERGL_sec_Ypt1p_Uso1p_bug1p_Bet3p_Bet5p_Trs20p_Trs23p_Trs31p_Trs33p_complex: YBR171W_M8_COPII_common_ERGLA_Ypt1p_Uso1p_bug1p_Bet3p_Bet5p_Trs20p_Trs23p_Trs31p_Trs33p COPII fusion | H2O [cytoplasm] + GTP [cytoplasm] + YBR171W_M8_COP_coated [cytoplasm] → H+ [cytoplasm] + phosphate [cytoplasm] + GDP [cytoplasm] + YBR171W_M8 [Golgi] | several | - | - | -
YBR171W_GLER_COPI_formation_sec_Arf1p_Gea1p_Gea2p_Rer1p_Erd2p_Cop1p_Sec26p_Sec27p_Sec21p_Ret2p_Sec28p_Ret3p_complex: YBR171W M8 GNG G4 mature GLER COPI formation Arf1p Gea1p Gea2p Rer1p Erd2p Cop1p Sec26p Sec27p Sec21p Ret2p Sec28p Ret3p | 2 H2O [cytoplasm] + 2 GTP [cytoplasm] + YBR171W_M8_GNG_G4_mature [Golgi] → 2 H+ [cytoplasm] + 2 phosphate [cytoplasm] + 2 GDP [cytoplasm] + YBR171W_M8_GNG_G4_mature_COPI_G1 [cytoplasm] | several | - | - | -
YBR171W_GLER_COPI_uncoating_and_fission_sec_Rer1p_Ret2p_Cop1p_Sec27p_Sec21p_Bet1p_complex: YBR171W M8 GNG G4 mature GLER COPI uncoating and fission Rer1p Ret2p Cop1p Sec27p Sec21p Bet1p | YBR171W_M8_GNG_G4_mature_COPI_G1 [cytoplasm] → YBR171W_mature [endoplasmic reticulum] | several | - | - | -
YBR171W_GLER3_Final_demand: YBR171W_M8_GNG_G4_mature_GLER3_final demand | YBR171W_mature [endoplasmic reticulum] → YBR171W_folding [endoplasmic reticulum membrane] | several | - | - | -
sec_SEC61SEC63C_complex_formation | YER087C_B_folding [endoplasmic reticulum membrane] + YLR378C_folding [endoplasmic reticulum membrane] + YDR086C_folding [endoplasmic reticulum membrane] + YBR171W_folding [endoplasmic reticulum membrane] + YOR254C_folding [endoplasmic reticulum membrane] + YLR292C_folding [cytoplasm] + YPL094C_folding [endoplasmic reticulum membrane] → sec_SEC61SEC63C_complex [endoplasmic reticulum membrane] | several | - | - | -
YBR201W_co_translation_TC_sec_SPC_complex: YBR201W Signal peptidase | H2O [cytoplasm] + YBR201W_translocate_3 [cytoplasm] → YBR201W [endoplasmic reticulum] + YBR201W_sp [endoplasmic reticulum] | several | - | - | -
YBR201W_export_sp_to_c: YBR201W_export sp to cytosol | YBR201W_sp [endoplasmic reticulum] → YBR201W_sp [cytoplasm] | several | - | - | -
YBR201W_ERADM_sec_Sbh1p_Sss1p_Ssh1p_Cdc48p_Ubx2p_Ufd1p_Npl4p_complex | 8 Ubiquitin_for_Transfer [cytoplasm] + YBR201W_misf_G5 [endoplasmic reticulum] → 8 Ubiquitin [cytoplasm] + YBR201W_misf_G6 [cytoplasm] | several | - | - | -
YBR201W_COPII_ERGL_sec_Sec13p_Sec31p_Sec16p_Sed4p_Sec5p_Sec17p_complex: YBR201W_COPII_common_ERGLA_Sec12p_Sar1p_Sec23p_Sec24p_Erv29p COPII formation | YBR201W_COP_coated [endoplasmic reticulum] → YBR201W_COP_coated [cytoplasm] | several | - | - | -
YBR201W_COPII_ERGL_sec_Ypt1p_Uso1p_bug1p_Bet3p_Bet5p_Trs20p_Trs23p_Trs31p_Trs33p_complex: YBR201W_COPII_common_ERGLA_Ypt1p_Uso1p_bug1p_Bet3p_Bet5p_Trs20p_Trs23p_Trs31p_Trs33p COPII fusion | H2O [cytoplasm] + GTP [cytoplasm] + YBR201W_COP_coated [cytoplasm] → H+ [cytoplasm] + phosphate [cytoplasm] + GDP [cytoplasm] + YBR201W [Golgi] | several | - | - | -
YBR201W_GLER_COPI_formation_sec_Arf1p_Gea1p_Gea2p_Rer1p_Erd2p_Cop1p_Sec26p_Sec27p_Sec21p_Ret2p_Sec28p_Ret3p_complex: YBR201W mature GLER COPI formation Arf1p Gea1p Gea2p Rer1p Erd2p Cop1p Sec26p Sec27p Sec21p Ret2p Sec28p Ret3p | 2 H2O [cytoplasm] + 2 GTP [cytoplasm] + YBR201W_mature [Golgi] → 2 H+ [cytoplasm] + 2 phosphate [cytoplasm] + 2 GDP [cytoplasm] + YBR201W_mature_COPI_G1 [cytoplasm] | several | - | - | -
YBR201W_GLER_COPI_uncoating_and_fission_sec_Rer1p_Ret2p_Cop1p_Sec27p_Sec21p_Bet1p_complex: YBR201W mature GLER COPI uncoating and fission Rer1p Ret2p Cop1p Sec27p Sec21p Bet1p | YBR201W_mature_COPI_G1 [cytoplasm] → YBR201W_mature [endoplasmic reticulum] | several | - | - | -
YBR201W_GLER3_Final_demand: YBR201W_mature_GLER3_final demand | YBR201W_mature [endoplasmic reticulum] → YBR201W_folding [endoplasmic reticulum membrane] | several | - | - | -
YBR254C_Post_translation_PSTA_sec_BIP_NEFS_complex | 4 H2O [cytoplasm] + 4 ATP [cytoplasm] + YBR254C_translocate_3 [cytoplasm] → 4 H+ [cytoplasm] + 4 phosphate [cytoplasm] + 4 ADP [cytoplasm] + YBR254C [endoplasmic reticulum] | several | - | - | -
YBR254C_ERADL_sec_Sbh1p_Sss1p_Ssh1p_Cdc48p_Ubx2p_Ufd1p_Npl4p_complex: YBR254C_Survaliancecplx formation of misfoled protein_Yos9p_Hrd1p_Hrd3p | 8 Ubiquitin_for_Transfer [cytoplasm] + YBR254C_misf_G5 [endoplasmic reticulum] → 8 Ubiquitin [cytoplasm] + YBR254C_misf_G6 [cytoplasm] | several | - | - | -
YBR254C_COPII_ERGL_sec_Sec13p_Sec31p_Sec16p_Sed4p_Sec5p_Sec17p_complex: YBR254C_COPII_common_ERGLA_Sec12p_Sar1p_Sec23p_Sec24p_Erv29p COPII formation | YBR254C_COP_coated [endoplasmic reticulum] → YBR254C_COP_coated [cytoplasm] | several | - | - | -
YBR254C_COPII_ERGL_sec_Ypt1p_Uso1p_bug1p_Bet3p_Bet5p_Trs20p_Trs23p_Trs31p_Trs33p_complex: YBR254C_COPII_common_ERGLA_Ypt1p_Uso1p_bug1p_Bet3p_Bet5p_Trs20p_Trs23p_Trs31p_Trs33p COPII fusion | H2O [cytoplasm] + GTP [cytoplasm] + YBR254C_COP_coated [cytoplasm] → H+ [cytoplasm] + phosphate [cytoplasm] + GDP [cytoplasm] + YBR254C [Golgi] | several | - | - | -
YBR283C_Post_translation_PSTA_sec_BIP_NEFS_complex | 12 H2O [cytoplasm] + 12 ATP [cytoplasm] + YBR283C_translocate_3 [cytoplasm] → 12 H+ [cytoplasm] + 12 phosphate [cytoplasm] + 12 ADP [cytoplasm] + YBR283C [endoplasmic reticulum] | several | - | - | -
YBR283C_ERADM_sec_Sbh1p_Sss1p_Ssh1p_Cdc48p_Ubx2p_Ufd1p_Npl4p_complex | 8 Ubiquitin_for_Transfer [cytoplasm] + YBR283C_misf_G5 [endoplasmic reticulum] → 8 Ubiquitin [cytoplasm] + YBR283C_misf_G6 [cytoplasm] | several | - | - | -
YBR283C_COPII_ERGL_sec_Sec13p_Sec31p_Sec16p_Sed4p_Sec5p_Sec17p_complex: YBR283C_COPII_common_ERGLA_Sec12p_Sar1p_Sec23p_Sec24p_Erv29p COPII formation | YBR283C_COP_coated [endoplasmic reticulum] → YBR283C_COP_coated [cytoplasm] | several | - | - | -
YBR283C_COPII_ERGL_sec_Ypt1p_Uso1p_bug1p_Bet3p_Bet5p_Trs20p_Trs23p_Trs31p_Trs33p_complex: YBR283C_COPII_common_ERGLA_Ypt1p_Uso1p_bug1p_Bet3p_Bet5p_Trs20p_Trs23p_Trs31p_Trs33p COPII fusion | H2O [cytoplasm] + GTP [cytoplasm] + YBR283C_COP_coated [cytoplasm] → H+ [cytoplasm] + phosphate [cytoplasm] + GDP [cytoplasm] + YBR283C [Golgi] | several | - | - | -
YBR283C_GLER_COPI_formation_sec_Arf1p_Gea1p_Gea2p_Rer1p_Erd2p_Cop1p_Sec26p_Sec27p_Sec21p_Ret2p_Sec28p_Ret3p_complex: YBR283C mature GLER COPI formation Arf1p Gea1p Gea2p Rer1p Erd2p Cop1p Sec26p Sec27p Sec21p Ret2p Sec28p Ret3p | 2 H2O [cytoplasm] + 2 GTP [cytoplasm] + YBR283C_mature [Golgi] → 2 H+ [cytoplasm] + 2 phosphate [cytoplasm] + 2 GDP [cytoplasm] + YBR283C_mature_COPI_G1 [cytoplasm] | several | - | - | -
YBR283C_GLER_COPI_uncoating_and_fission_sec_Rer1p_Ret2p_Cop1p_Sec27p_Sec21p_Bet1p_complex: YBR283C mature GLER COPI uncoating and fission Rer1p Ret2p Cop1p Sec27p Sec21p Bet1p | YBR283C_mature_COPI_G1 [cytoplasm] → YBR283C_mature [endoplasmic reticulum] | several | - | - | -
YBR283C_GLER3_Final_demand: YBR283C_mature_GLER3_final demand | YBR283C_mature [endoplasmic reticulum] → YBR283C_folding [endoplasmic reticulum membrane] | several | - | - | -
sec_Sbh1p_Sss1p_Ssh1p_Cdc48p_Ubx2p_Ufd1p_Npl4p_complex_formation | YER087C_B_folding [endoplasmic reticulum membrane] + YDR086C_folding [endoplasmic reticulum membrane] + YBR283C_folding [endoplasmic reticulum membrane] + 6 YDL126C_folding [endoplasmic reticulum] + YGR048W_folding [endoplasmic reticulum membrane] + YBR170C_folding [endoplasmic reticulum] + YML013W_folding [endoplasmic reticulum membrane] → sec_Sbh1p_Sss1p_Ssh1p_Cdc48p_Ubx2p_Ufd1p_Npl4p_complex [endoplasmic reticulum membrane] | several | - | - | -
YCL001W_Post_translation_PSTA_sec_BIP_NEFS_complex | 5 H2O [cytoplasm] + 5 ATP [cytoplasm] + YCL001W_translocate_3 [cytoplasm] → 5 H+ [cytoplasm] + 5 phosphate [cytoplasm] + 5 ADP [cytoplasm] + YCL001W [endoplasmic reticulum] | several | - | - | -
YCL001W_ERADL_sec_Sbh1p_Sss1p_Ssh1p_Cdc48p_Ubx2p_Ufd1p_Npl4p_complex: YCL001W_Survaliancecplx formation of misfoled protein_Yos9p_Hrd1p_Hrd3p | 8 Ubiquitin_for_Transfer [cytoplasm] + YCL001W_misf_G5 [endoplasmic reticulum] → 8 Ubiquitin [cytoplasm] + YCL001W_misf_G6 [cytoplasm] | several | - | - | -